Pathway: Biosynthesis of secondary metabolites - Enterobacter cloacae GGT036 (part 1 of 3)
KEGG pathway eclg01110
Organism: Enterobacter cloacae GGT036 (Prokaryotes > Bacteria > Enterobacteria > Enterobacter)
Genes are placed on KEGG's reference pathway by orthology. The organism may not use every step.
Class: Pathway map

Heme biosynthesis, plants and bacteria, glutamate => heme (module M00121, complete in this genome):
(1) L-Glutamate <=> L-Glutamyl-tRNA(Glu). tRNA(Glu) + L-Glutamate + ATP <=> L-Glutamyl-tRNA(Glu) + Diphosphate + AMP (R05578, EC 6.1.1.17). Catalysed by glutamyl-tRNA synthetase: EC036_31930.
(2) L-Glutamyl-tRNA(Glu) <=> (S)-4-Amino-5-oxopentanoate. L-Glutamyl-tRNA(Glu) + NADPH + H+ <=> (S)-4-Amino-5-oxopentanoate + tRNA(Glu) + NADP+ (R04109, EC 1.2.1.70). Catalysed by glutamyl-tRNA reductase: EC036_25780.
(3) (S)-4-Amino-5-oxopentanoate <=> 5-Aminolevulinate. 5-Aminolevulinate <=> (S)-4-Amino-5-oxopentanoate (R02272, EC 5.4.3.8). Catalysed by glutamate-1-semialdehyde 2,1-aminomutase: EC036_07850.
(4) 5-Aminolevulinate <=> Porphobilinogen. 2 5-Aminolevulinate <=> Porphobilinogen + 2 H2O (R00036, EC 4.2.1.24). Catalysed by porphobilinogen synthase: EC036_09330.
(5) Porphobilinogen <=> Hydroxymethylbilane. 4 Porphobilinogen + H2O <=> Hydroxymethylbilane + 4 Ammonia (R00084, EC 2.5.1.61). Catalysed by hydroxymethylbilane synthase: EC036_42920.
(6) Hydroxymethylbilane <=> Uroporphyrinogen III. Hydroxymethylbilane <=> Uroporphyrinogen III + H2O (R03165, EC 4.2.1.75). Catalysed by uroporphyrinogen-III synthase: EC036_42930.
(7) Uroporphyrinogen III <=> Coproporphyrinogen III. Uroporphyrinogen III <=> Coproporphyrinogen III + 4 CO2 (R03197, EC 4.1.1.37). Catalysed by uroporphyrinogen decarboxylase: EC036_02470.
(8) Coproporphyrinogen III <=> Protoporphyrinogen IX. Coproporphyrinogen III + Oxygen <=> Protoporphyrinogen IX + 2 CO2 + 2 H2O (R03220, EC 1.3.3.3). Catalysed by coproporphyrinogen III oxidase: EC036_32170. Alternatively: Coproporphyrinogen III + 2 S-Adenosyl-L-methionine <=> Protoporphyrinogen IX + 2 CO2 + 2 L-Methionine + 2 5'-Deoxyadenosine (R06895, EC 1.3.98.3). Catalysed by oxygen-independent coproporphyrinogen III oxidase: EC036_44170.
(9) Protoporphyrinogen IX <=> Protoporphyrin. Protoporphyrinogen IX + 3 Quinone <=> Protoporphyrin + 3 Hydroquinone (R09489, EC 1.3.5.3). Catalysed by menaquinone-dependent protoporphyrinogen oxidase: EC036_42530.
(10) Protoporphyrin <=> Heme. Protoporphyrin + Fe2+ <=> Heme + 2 H+ (R00310, EC 4.98.1.1). Catalysed by protoporphyrin/coproporphyrin ferrochelatase: EC036_10510.

Valine/isoleucine biosynthesis, pyruvate => valine / 2-oxobutanoate => isoleucine (module M00019, complete in this genome):
(1) Pyruvate <=> (S)-2-Acetolactate. (S)-2-Acetolactate + CO2 <=> 2 Pyruvate (R00226, EC 2.2.1.6). Catalysed by acetolactate synthase I/II/III large subunit: EC036_00340, EC036_07050, EC036_11360, EC036_36490, EC036_43200; acetolactate synthase I/III small subunit: EC036_00350, EC036_07060; acetolactate synthase II small subunit: EC036_43190.
(2) (S)-2-Acetolactate <=> 3-Hydroxy-3-methyl-2-oxobutanoic acid (R05071, EC 1.1.1.86). Catalysed by ketol-acid reductoisomerase: EC036_43140.
(3) 3-Hydroxy-3-methyl-2-oxobutanoic acid <=> (R)-2,3-Dihydroxy-3-methylbutanoate. (R)-2,3-Dihydroxy-3-methylbutanoate + NADP+ <=> 3-Hydroxy-3-methyl-2-oxobutanoic acid + NADPH + H+ (R04440, EC 1.1.1.86). Catalysed by ketol-acid reductoisomerase: EC036_43140.
  Alternative to steps 2-3: (S)-2-Acetolactate => (R)-2,3-Dihydroxy-3-methylbutanoate. (R)-2,3-Dihydroxy-3-methylbutanoate + NADP+ <=> (S)-2-Acetolactate + NADPH + H+ (R04439, EC 1.1.1.86). Catalysed by ketol-acid reductoisomerase: EC036_43140.
(4) (R)-2,3-Dihydroxy-3-methylbutanoate <=> 3-Methyl-2-oxobutanoic acid. (R)-2,3-Dihydroxy-3-methylbutanoate <=> 3-Methyl-2-oxobutanoic acid + H2O (R04441, EC 4.2.1.9). Catalysed by dihydroxy-acid dehydratase: EC036_43170.
(5) 3-Methyl-2-oxobutanoic acid <=> L-Valine. L-Valine + 2-Oxoglutarate <=> 3-Methyl-2-oxobutanoic acid + L-Glutamate (R01214, EC 2.6.1.42). Catalysed by branched-chain amino acid aminotransferase: EC036_43180.
(6) New starting compound: 2-Oxobutanoate <=> (S)-2-Aceto-2-hydroxybutanoate. Pyruvate + 2-Oxobutanoate <=> (S)-2-Aceto-2-hydroxybutanoate + CO2 (R08648, EC 2.2.1.6). Catalysed by acetolactate synthase I/II/III large subunit: EC036_00340, EC036_07050, EC036_11360, EC036_36490, EC036_43200; acetolactate synthase I/III small subunit: EC036_00350, EC036_07060; acetolactate synthase II small subunit: EC036_43190.
(7) (S)-2-Aceto-2-hydroxybutanoate <=> (R)-3-Hydroxy-3-methyl-2-oxopentanoate (R05069, EC 1.1.1.86). Catalysed by ketol-acid reductoisomerase: EC036_43140.
(8) (R)-3-Hydroxy-3-methyl-2-oxopentanoate <=> (R)-2,3-Dihydroxy-3-methylpentanoate. (R)-2,3-Dihydroxy-3-methylpentanoate + NADP+ <=> (R)-3-Hydroxy-3-methyl-2-oxopentanoate + NADPH + H+ (R05068, EC 1.1.1.86). Catalysed by ketol-acid reductoisomerase: EC036_43140.
(9) (R)-2,3-Dihydroxy-3-methylpentanoate <=> (S)-3-Methyl-2-oxopentanoic acid. (R)-2,3-Dihydroxy-3-methylpentanoate <=> (S)-3-Methyl-2-oxopentanoic acid + H2O (R05070, EC 4.2.1.9). Catalysed by dihydroxy-acid dehydratase: EC036_43170.
(10) (S)-3-Methyl-2-oxopentanoic acid <=> L-Isoleucine. L-Isoleucine + 2-Oxoglutarate <=> (S)-3-Methyl-2-oxopentanoic acid + L-Glutamate (R02199, EC 2.6.1.42). Catalysed by branched-chain amino acid aminotransferase: EC036_43180.

Histidine biosynthesis, PRPP => histidine (module M00026, complete in this genome):
(1) 5-Phospho-alpha-D-ribose 1-diphosphate <=> 1-(5-Phospho-D-ribosyl)-ATP. 1-(5-Phospho-D-ribosyl)-ATP + Diphosphate <=> ATP + 5-Phospho-alpha-D-ribose 1-diphosphate (R01071, EC 2.4.2.17). Catalysed by ATP phosphoribosyltransferase: EC036_29080.
(2) 1-(5-Phospho-D-ribosyl)-ATP <=> Phosphoribosyl-AMP. 1-(5-Phospho-D-ribosyl)-ATP + H2O <=> Phosphoribosyl-AMP + Diphosphate (R04035, EC 3.6.1.31). Catalysed by phosphoribosyl-AMP cyclohydrolase / phosphoribosyl-ATP pyrophosphohydrolase: EC036_29150.
(3) Phosphoribosyl-AMP <=> 5-(5-Phospho-D-ribosylaminoformimino)-1-(5-phosphoribosyl)-imidazole-4-carboxamide. Phosphoribosyl-AMP + H2O <=> 5-(5-Phospho-D-ribosylaminoformimino)-1-(5-phosphoribosyl)-imidazole-4-carboxamide (R04037, EC 3.5.4.19). Catalysed by phosphoribosyl-AMP cyclohydrolase / phosphoribosyl-ATP pyrophosphohydrolase: EC036_29150.
(4) 5-(5-Phospho-D-ribosylaminoformimino)-1-(5-phosphoribosyl)-imidazole-4-carboxamide <=> N-(5'-Phospho-D-1'-ribulosylformimino)-5-amino-1-(5''-phospho-D-ribosyl)-4-imidazolecarboxamide (R04640, EC 5.3.1.16). Catalysed by phosphoribosylformimino-5-aminoimidazole carboxamide ribotide isomerase: EC036_29130.
(5) N-(5'-Phospho-D-1'-ribulosylformimino)-5-amino-1-(5''-phospho-D-ribosyl)-4-imidazolecarboxamide <=> D-erythro-1-(Imidazol-4-yl)glycerol 3-phosphate. N-(5'-Phospho-D-1'-ribulosylformimino)-5-amino-1-(5''-phospho-D-ribosyl)-4-imidazolecarboxamide + L-Glutamine <=> D-erythro-1-(Imidazol-4-yl)glycerol 3-phosphate + 1-(5'-Phosphoribosyl)-5-amino-4-imidazolecarboxamide + L-Glutamate (R04558, EC 4.3.2.10). Catalysed by imidazole glycerol-phosphate synthase subunit HisF: EC036_29140; imidazole glycerol-phosphate synthase subunit HisH: EC036_29120.
(6) D-erythro-1-(Imidazol-4-yl)glycerol 3-phosphate <=> 3-(Imidazol-4-yl)-2-oxopropyl phosphate. D-erythro-1-(Imidazol-4-yl)glycerol 3-phosphate <=> 3-(Imidazol-4-yl)-2-oxopropyl phosphate + H2O (R03457, EC 4.2.1.19). Catalysed by imidazoleglycerol-phosphate dehydratase / histidinol-phosphatase: EC036_29110.
(7) 3-(Imidazol-4-yl)-2-oxopropyl phosphate <=> L-Histidinol phosphate. L-Histidinol phosphate + 2-Oxoglutarate <=> 3-(Imidazol-4-yl)-2-oxopropyl phosphate + L-Glutamate (R03243, EC 2.6.1.9). Catalysed by histidinol-phosphate aminotransferase: EC036_29100.
(8) L-Histidinol phosphate <=> L-Histidinol. L-Histidinol phosphate + H2O <=> L-Histidinol + Orthophosphate (R03013, EC 3.1.3.15). Catalysed by imidazoleglycerol-phosphate dehydratase / histidinol-phosphatase: EC036_29110.
(9) L-Histidinol <=> L-Histidinal. L-Histidinol + NAD+ <=> L-Histidinal + NADH + H+ (R03012, EC 1.1.1.23). Catalysed by histidinol dehydrogenase: EC036_29090.
(10) L-Histidinal <=> L-Histidine. L-Histidinal + H2O + NAD+ <=> L-Histidine + NADH + H+ (R01163, EC 1.1.1.23). Catalysed by histidinol dehydrogenase: EC036_29090.

Riboflavin biosynthesis, plants and bacteria, GTP => riboflavin/FMN/FAD (module M00125, complete in this genome):
(1) GTP <=> 2,5-Diamino-6-(5-phospho-D-ribosylamino)pyrimidin-4(3H)-one. GTP + 4 H2O <=> Formate + 2,5-Diamino-6-(5-phospho-D-ribosylamino)pyrimidin-4(3H)-one + 2 Orthophosphate (R00425, EC 3.5.4.25). Catalysed by GTP cyclohydrolase II: EC036_24290.
(2) 2,5-Diamino-6-(5-phospho-D-ribosylamino)pyrimidin-4(3H)-one <=> 5-Amino-6-(5'-phosphoribosylamino)uracil. 2,5-Diamino-6-(5-phospho-D-ribosylamino)pyrimidin-4(3H)-one + H2O <=> 5-Amino-6-(5'-phosphoribosylamino)uracil + Ammonia (R03459, EC 3.5.4.26). Catalysed by diaminohydroxyphosphoribosylaminopyrimidine deaminase / 5-amino-6-(5-phosphoribosylamino)uracil reductase: EC036_09770.
(3) 5-Amino-6-(5'-phosphoribosylamino)uracil <=> 5-Amino-6-(5'-phospho-D-ribitylamino)uracil. 5-Amino-6-(5'-phospho-D-ribitylamino)uracil + NADP+ <=> 5-Amino-6-(5'-phosphoribosylamino)uracil + NADPH + H+ (R03458, EC 1.1.1.193). Catalysed by diaminohydroxyphosphoribosylaminopyrimidine deaminase / 5-amino-6-(5-phosphoribosylamino)uracil reductase: EC036_09770.
(4) 5-Amino-6-(5'-phospho-D-ribitylamino)uracil <=> 5-Amino-6-(1-D-ribitylamino)uracil. 5-Amino-6-(5'-phospho-D-ribitylamino)uracil + H2O <=> 5-Amino-6-(1-D-ribitylamino)uracil + Orthophosphate (R07280, EC 3.1.3.104). Catalysed by FMN hydrolase / 5-amino-6-(5-phospho-D-ribitylamino)uracil phosphatase: EC036_13830; FMN hydrolase / 5-amino-6-(5-phospho-D-ribitylamino)uracil phosphatase: EC036_42840.
(5) New starting compound: D-Ribulose 5-phosphate <=> L-3,4-Dihydroxybutan-2-one 4-phosphate. D-Ribulose 5-phosphate <=> L-3,4-Dihydroxybutan-2-one 4-phosphate + Formate (R07281, EC 4.1.99.12). Catalysed by 3,4-dihydroxy 2-butanone 4-phosphate synthase: EC036_37720.
(6) 5-Amino-6-(1-D-ribitylamino)uracil + L-3,4-Dihydroxybutan-2-one 4-phosphate <=> 6,7-Dimethyl-8-(D-ribityl)lumazine. 5-Amino-6-(1-D-ribitylamino)uracil + L-3,4-Dihydroxybutan-2-one 4-phosphate <=> 6,7-Dimethyl-8-(D-ribityl)lumazine + 2 H2O + Orthophosphate (R04457, EC 2.5.1.78). Catalysed by 6,7-dimethyl-8-ribityllumazine synthase: EC036_09780.
(7) 6,7-Dimethyl-8-(D-ribityl)lumazine <=> Riboflavin. 2 6,7-Dimethyl-8-(D-ribityl)lumazine <=> Riboflavin + 5-Amino-6-(1-D-ribitylamino)uracil (R00066, EC 2.5.1.9). Catalysed by riboflavin synthase: EC036_18420.
(8) Riboflavin <=> FMN. ATP + Riboflavin <=> ADP + FMN (R00549, EC 2.7.1.26). Catalysed by riboflavin kinase / FMN adenylyltransferase: EC036_06630.
(9) FMN <=> FAD. ATP + FMN <=> Diphosphate + FAD (R00161, EC 2.7.7.2). Catalysed by riboflavin kinase / FMN adenylyltransferase: EC036_06630.

Menaquinone biosynthesis, chorismate (+ polyprenyl-PP) => menaquinol (module M00116, complete in this genome):
(1) Chorismate <=> Isochorismate (R01717, EC 5.4.4.2). Catalysed by isochorismate synthase: EC036_11530; menaquinone-specific isochorismate synthase: EC036_31020.
(2) Isochorismate <=> 2-Succinyl-5-enolpyruvyl-6-hydroxy-3-cyclohexene-1-carboxylate. Isochorismate + 2-Oxoglutarate <=> 2-Succinyl-5-enolpyruvyl-6-hydroxy-3-cyclohexene-1-carboxylate + CO2 (R08165, EC 2.2.1.9). Catalysed by 2-succinyl-5-enolpyruvyl-6-hydroxy-3-cyclohexene-1-carboxylate synthase: EC036_31010.
(3) 2-Succinyl-5-enolpyruvyl-6-hydroxy-3-cyclohexene-1-carboxylate <=> (1R,6R)-6-Hydroxy-2-succinylcyclohexa-2,4-diene-1-carboxylate. 2-Succinyl-5-enolpyruvyl-6-hydroxy-3-cyclohexene-1-carboxylate <=> (1R,6R)-6-Hydroxy-2-succinylcyclohexa-2,4-diene-1-carboxylate + Pyruvate (R08166, EC 4.2.99.20). Catalysed by 2-succinyl-6-hydroxy-2,4-cyclohexadiene-1-carboxylate synthase: EC036_31000.
(4) (1R,6R)-6-Hydroxy-2-succinylcyclohexa-2,4-diene-1-carboxylate <=> 2-Succinylbenzoate. 2-Succinylbenzoate + H2O <=> (1R,6R)-6-Hydroxy-2-succinylcyclohexa-2,4-diene-1-carboxylate (R04031, EC 4.2.1.113). Catalysed by o-succinylbenzoate synthase: EC036_30980.
(5) 2-Succinylbenzoate <=> 2-Succinylbenzoyl-CoA. ATP + 2-Succinylbenzoate + CoA <=> AMP + Diphosphate + 2-Succinylbenzoyl-CoA (R04030, EC 6.2.1.26). Catalysed by o-succinylbenzoate---CoA ligase: EC036_30970.
(6) 2-Succinylbenzoyl-CoA <=> 1,4-Dihydroxy-2-naphthoyl-CoA. 2-Succinylbenzoyl-CoA <=> 1,4-Dihydroxy-2-naphthoyl-CoA + H2O (R07263, EC 4.1.3.36). Catalysed by naphthoate synthase: EC036_30990.
(7) 1,4-Dihydroxy-2-naphthoyl-CoA <=> 1,4-Dihydroxy-2-naphthoate. 1,4-Dihydroxy-2-naphthoyl-CoA + H2O <=> 1,4-Dihydroxy-2-naphthoate + CoA (R07262, EC 3.1.2.28). Catalysed by 1,4-dihydroxy-2-naphthoyl-CoA hydrolase: EC036_18010.
(8) 1,4-Dihydroxy-2-naphthoate + all-trans-Polyprenyl diphosphate <=> Demethylmenaquinol. all-trans-Polyprenyl diphosphate + 1,4-Dihydroxy-2-naphthoate <=> Demethylmenaquinol + Diphosphate + CO2 (R10757, EC 2.5.1.74). Catalysed by 1,4-dihydroxy-2-naphthoate polyprenyltransferase: EC036_43500.
(9) Demethylmenaquinol <=> Menaquinol. Demethylmenaquinol + S-Adenosyl-L-methionine <=> Menaquinol + S-Adenosyl-L-homocysteine (R09736, EC 2.1.1.163). Catalysed by demethylmenaquinone methyltransferase / 2-methoxy-6-polyprenyl-1,4-benzoquinol methylase: EC036_42680.

Ubiquinone biosynthesis, prokaryotes, chorismate (+ polyprenyl-PP) => ubiquinol (module M00117, complete in this genome):
(1) Chorismate <=> 4-Hydroxybenzoate. 4-Hydroxybenzoate + Pyruvate <=> Chorismate (R01302, EC 4.1.3.40). Catalysed by chorismate lyase: EC036_02840.
(2) 4-Hydroxybenzoate + all-trans-Polyprenyl diphosphate <=> 4-Hydroxy-3-polyprenylbenzoate. all-trans-Polyprenyl diphosphate + 4-Hydroxybenzoate <=> 4-Hydroxy-3-polyprenylbenzoate + Diphosphate (R05000, EC 2.5.1.39). Catalysed by 4-hydroxybenzoate polyprenyltransferase: EC036_02850.
(3) 4-Hydroxy-3-polyprenylbenzoate <=> 2-Polyprenylphenol. 2-Polyprenylphenol + CO2 <=> 4-Hydroxy-3-polyprenylbenzoate (R04985, EC 4.1.1.98). Catalysed by 4-hydroxy-3-polyprenylbenzoate decarboxylase: EC036_42600; flavin prenyltransferase: EC036_31470.
(4) 2-Polyprenylphenol <=> 2-Polyprenyl-6-hydroxyphenol. 2-Polyprenylphenol + NADPH + H+ + Oxygen <=> 2-Polyprenyl-6-hydroxyphenol + NADP+ + H2O (R08768, EC 1.14.13.240). Catalysed by 2-polyprenylphenol 6-hydroxylase: EC036_36310.
(5) 2-Polyprenyl-6-hydroxyphenol <=> 2-Polyprenyl-6-methoxyphenol. 2-Polyprenyl-6-hydroxyphenol + S-Adenosyl-L-methionine <=> 2-Polyprenyl-6-methoxyphenol + S-Adenosyl-L-homocysteine (R08769, EC 2.1.1.222). Catalysed by 2-polyprenyl-6-hydroxyphenyl methylase / 3-demethylubiquinone-9 3-methyltransferase: EC036_30810.
(6) 2-Polyprenyl-6-methoxyphenol <=> 2-Methoxy-6-all-trans-polyprenyl-1,4-benzoquinol. 2-Polyprenyl-6-methoxyphenol + Oxygen <=> 2-Methoxy-6-all-trans-polyprenyl-1,4-benzoquinol + H2O (R12658, EC 1.14.13.-). Catalysed by 2-octaprenyl-6-methoxyphenol hydroxylase: EC036_36320.
(7) 2-Methoxy-6-all-trans-polyprenyl-1,4-benzoquinol <=> 5-Methoxy-2-methyl-3-(all-trans-polyprenyl)benzene-1,4-diol. S-Adenosyl-L-methionine + 2-Methoxy-6-all-trans-polyprenyl-1,4-benzoquinol <=> S-Adenosyl-L-homocysteine + 5-Methoxy-2-methyl-3-(all-trans-polyprenyl)benzene-1,4-diol (R09737, EC 2.1.1.201). Catalysed by demethylmenaquinone methyltransferase / 2-methoxy-6-polyprenyl-1,4-benzoquinol methylase: EC036_42680.
(8) 5-Methoxy-2-methyl-3-(all-trans-polyprenyl)benzene-1,4-diol <=> 3-Demethylubiquinol. 5-Methoxy-2-methyl-3-(all-trans-polyprenyl)benzene-1,4-diol + Reduced acceptor + Oxygen <=> 3-Demethylubiquinol + Acceptor + H2O (R12067, EC 1.14.99.60). Catalysed by 3-demethoxyubiquinol 3-hydroxylase: EC036_12200.
(9) 3-Demethylubiquinol <=> Ubiquinol. S-Adenosyl-L-methionine + 3-Demethylubiquinol <=> S-Adenosyl-L-homocysteine + Ubiquinol (R12657, EC 2.1.1.64). Catalysed by 2-polyprenyl-6-hydroxyphenyl methylase / 3-demethylubiquinone-9 3-methyltransferase: EC036_30810.

C5 isoprenoid biosynthesis, non-mevalonate pathway (module M00096, complete in this genome):
(1) D-Glyceraldehyde 3-phosphate + Pyruvate <=> 1-Deoxy-D-xylulose 5-phosphate. Pyruvate + D-Glyceraldehyde 3-phosphate <=> 1-Deoxy-D-xylulose 5-phosphate + CO2 (R05636, EC 2.2.1.7). Catalysed by 1-deoxy-D-xylulose-5-phosphate synthase: EC036_09820.
(2) 1-Deoxy-D-xylulose 5-phosphate <=> 2-C-Methyl-D-erythritol 4-phosphate. 2-C-Methyl-D-erythritol 4-phosphate + NADP+ <=> 1-Deoxy-D-xylulose 5-phosphate + NADPH + H+ (R05688, EC 1.1.1.267). Catalysed by 1-deoxy-D-xylulose-5-phosphate reductoisomerase: EC036_08020.
(3) 2-C-Methyl-D-erythritol 4-phosphate <=> 4-(Cytidine 5'-diphospho)-2-C-methyl-D-erythritol. 2-C-Methyl-D-erythritol 4-phosphate + CTP <=> 4-(Cytidine 5'-diphospho)-2-C-methyl-D-erythritol + Diphosphate (R05633, EC 2.7.7.60). Catalysed by 2-C-methyl-D-erythritol 4-phosphate cytidylyltransferase: EC036_35170.
(4) 4-(Cytidine 5'-diphospho)-2-C-methyl-D-erythritol <=> 2-Phospho-4-(cytidine 5'-diphospho)-2-C-methyl-D-erythritol. 4-(Cytidine 5'-diphospho)-2-C-methyl-D-erythritol + ATP <=> 2-Phospho-4-(cytidine 5'-diphospho)-2-C-methyl-D-erythritol + ADP (R05634, EC 2.7.1.148). Catalysed by 4-diphosphocytidyl-2-C-methyl-D-erythritol kinase: EC036_25800.
(5) 2-Phospho-4-(cytidine 5'-diphospho)-2-C-methyl-D-erythritol <=> 2-C-Methyl-D-erythritol 2,4-cyclodiphosphate. 2-Phospho-4-(cytidine 5'-diphospho)-2-C-methyl-D-erythritol <=> 2-C-Methyl-D-erythritol 2,4-cyclodiphosphate + CMP (R05637, EC 4.6.1.12). Catalysed by 2-C-methyl-D-erythritol 2,4-cyclodiphosphate synthase: EC036_35160.
(6) 2-C-Methyl-D-erythritol 2,4-cyclodiphosphate <=> 1-Hydroxy-2-methyl-2-butenyl 4-diphosphate. 2-C-Methyl-D-erythritol 2,4-cyclodiphosphate + 2 Reduced ferredoxin <=> 1-Hydroxy-2-methyl-2-butenyl 4-diphosphate + H2O + 2 Oxidized ferredoxin (R08689, EC 1.17.7.1). Catalysed by (E)-4-hydroxy-3-methylbut-2-enyl-diphosphate synthase: EC036_32830. Alternatively: 1-Hydroxy-2-methyl-2-butenyl 4-diphosphate + H2O + Oxidized flavodoxin <=> 2-C-Methyl-D-erythritol 2,4-cyclodiphosphate + Reduced flavodoxin (R10859, EC 1.17.7.3). Catalysed by (E)-4-hydroxy-3-methylbut-2-enyl-diphosphate synthase: EC036_32830.
(7) 1-Hydroxy-2-methyl-2-butenyl 4-diphosphate <=> Isopentenyl diphosphate. 1-Hydroxy-2-methyl-2-butenyl 4-diphosphate + 2 Reduced ferredoxin + 2 H+ <=> Isopentenyl diphosphate + 2 Oxidized ferredoxin + H2O (R05884, EC 1.17.7.4). Catalysed by 4-hydroxy-3-methylbut-2-en-1-yl diphosphate reductase: EC036_06670.
(8) Isopentenyl diphosphate <=> Dimethylallyl diphosphate (R01123, EC 5.3.3.2). Catalysed by isopentenyl-diphosphate Delta-isomerase: EC036_36130.

Siroheme biosynthesis, glutamyl-tRNA => siroheme (module M00846, complete in this genome):
(1) L-Glutamyl-tRNA(Glu) <=> (S)-4-Amino-5-oxopentanoate. Reaction R04109 (EC036_25780), as in step 2 of module M00121.
(2) (S)-4-Amino-5-oxopentanoate <=> 5-Aminolevulinate. Reaction R02272 (EC036_07850), as in step 3 of module M00121.
(3) 5-Aminolevulinate <=> Porphobilinogen. Reaction R00036 (EC036_09330), as in step 4 of module M00121.
(4) Porphobilinogen <=> Hydroxymethylbilane. Reaction R00084 (EC036_42920), as in step 5 of module M00121.
(5) Hydroxymethylbilane <=> Uroporphyrinogen III. Reaction R03165 (EC036_42930), as in step 6 of module M00121.
(6) Uroporphyrinogen III <=> Precorrin 2. 2 S-Adenosyl-L-methionine + Uroporphyrinogen III <=> 2 S-Adenosyl-L-homocysteine + Precorrin 2 (R03194, EC 2.1.1.107). Catalysed by uroporphyrin-III C-methyltransferase / precorrin-2 dehydrogenase / sirohydrochlorin ferrochelatase: EC036_35230, EC036_41140; uroporphyrin-III C-methyltransferase: EC036_42940.
(7) Precorrin 2 <=> Sirohydrochlorin. Precorrin 2 + NAD+ <=> Sirohydrochlorin + NADH + H+ (R03947, EC 1.3.1.76). Catalysed by uroporphyrin-III C-methyltransferase / precorrin-2 dehydrogenase / sirohydrochlorin ferrochelatase: EC036_35230, EC036_41140.
(8) Sirohydrochlorin <=> Siroheme. Siroheme + 2 H+ <=> Fe2+ + Sirohydrochlorin (R02864, EC 4.99.1.4). Catalysed by uroporphyrin-III C-methyltransferase / precorrin-2 dehydrogenase / sirohydrochlorin ferrochelatase: EC036_35230, EC036_41140.

Ubiquinone biosynthesis, O2-independent, prokaryotes, chorismate (+ polyprenyl-PP) => ubiquinol (module M00989, complete in this genome):
(1) Chorismate <=> 4-Hydroxybenzoate. Reaction R01302 (EC036_02840), as in step 1 of module M00117.
(2) 4-Hydroxybenzoate + all-trans-Polyprenyl diphosphate <=> 4-Hydroxy-3-polyprenylbenzoate. Reaction R05000 (EC036_02850), as in step 2 of module M00117.
(3) 4-Hydroxy-3-polyprenylbenzoate <=> 2-Polyprenylphenol. Reaction R04985 (EC036_42600, EC036_31470), as in step 3 of module M00117.
(4) 2-Polyprenylphenol <=> 2-Polyprenyl-6-hydroxyphenol. 2-Polyprenylphenol + Prephenate + Acceptor <=> 2-Polyprenyl-6-hydroxyphenol + Phenylpyruvate + CO2 + Reduced acceptor (R13439, EC 1.97.1.15). Catalysed by 2-(all-trans-polyprenyl)phenol 6-hydroxylase (prephenate) UbiU: EC036_39190; 2-(all-trans-polyprenyl)phenol 6-hydroxylase (prephenate) UbiV: EC036_39200.
(5) 2-Polyprenyl-6-hydroxyphenol <=> 2-Polyprenyl-6-methoxyphenol. Reaction R08769 (EC036_30810), as in step 5 of module M00117.
(6) 2-Polyprenyl-6-methoxyphenol <=> 2-Methoxy-6-all-trans-polyprenyl-1,4-benzoquinol. 2-Polyprenyl-6-methoxyphenol + Prephenate + Acceptor <=> 2-Methoxy-6-all-trans-polyprenyl-1,4-benzoquinol + Phenylpyruvate + CO2 + Reduced acceptor (R13440, EC 1.97.1.15). Catalysed by 2-(all-trans-polyprenyl)phenol 6-hydroxylase (prephenate) UbiU: EC036_39190; 2-(all-trans-polyprenyl)phenol 6-hydroxylase (prephenate) UbiV: EC036_39200.
(7) 2-Methoxy-6-all-trans-polyprenyl-1,4-benzoquinol <=> 5-Methoxy-2-methyl-3-(all-trans-polyprenyl)benzene-1,4-diol. Reaction R09737 (EC036_42680), as in step 7 of module M00117.
(8) 5-Methoxy-2-methyl-3-(all-trans-polyprenyl)benzene-1,4-diol <=> 3-Demethylubiquinol. 5-Methoxy-2-methyl-3-(all-trans-polyprenyl)benzene-1,4-diol + Prephenate + Acceptor <=> 3-Demethylubiquinol + Phenylpyruvate + CO2 + Reduced acceptor (R13441, EC 1.97.1.15). Catalysed by 2-(all-trans-polyprenyl)phenol 6-hydroxylase (prephenate) UbiU: EC036_39190; 2-(all-trans-polyprenyl)phenol 6-hydroxylase (prephenate) UbiV: EC036_39200.
(9) 3-Demethylubiquinol <=> Ubiquinol. Reaction R12657 (EC036_30810), as in step 9 of module M00117.

Shikimate pathway, phosphoenolpyruvate + erythrose-4P => chorismate (module M00022, complete in this genome):
(1) Phosphoenolpyruvate + D-Erythrose 4-phosphate <=> 2-Dehydro-3-deoxy-D-arabino-heptonate 7-phosphate. Phosphoenolpyruvate + D-Erythrose 4-phosphate + H2O <=> 2-Dehydro-3-deoxy-D-arabino-heptonate 7-phosphate + Orthophosphate (R01826, EC 2.5.1.54). Catalysed by 3-deoxy-7-phosphoheptulonate synthase: EC036_12770, EC036_17930, EC036_33580.
(2) 2-Dehydro-3-deoxy-D-arabino-heptonate 7-phosphate <=> 3-Dehydroquinate. 2-Dehydro-3-deoxy-D-arabino-heptonate 7-phosphate <=> 3-Dehydroquinate + Orthophosphate (R03083, EC 4.2.3.4). Catalysed by 3-dehydroquinate synthase: EC036_41210.
(3) 3-Dehydroquinate <=> 3-Dehydroshikimate. 3-Dehydroquinate <=> 3-Dehydroshikimate + H2O (R03084, EC 4.2.1.10). Catalysed by 3-dehydroquinate dehydratase II: EC036_40160.
(4) 3-Dehydroshikimate <=> Shikimate. Shikimate + NADP+ <=> 3-Dehydroshikimate + NADPH + H+ (R02413, EC 1.1.1.25). Catalysed by shikimate dehydrogenase: EC036_40350.
(5) Shikimate <=> Shikimate 3-phosphate. ATP + Shikimate <=> ADP + Shikimate 3-phosphate (R02412, EC 2.7.1.71). Catalysed by shikimate kinase: EC036_09510, EC036_41220.
(6) Shikimate 3-phosphate <=> 5-O-(1-Carboxyvinyl)-3-phosphoshikimate. Phosphoenolpyruvate + Shikimate 3-phosphate <=> Orthophosphate + 5-O-(1-Carboxyvinyl)-3-phosphoshikimate (R03460, EC 2.5.1.19). Catalysed by 3-phosphoshikimate 1-carboxyvinyltransferase: EC036_14680.
(7) 5-O-(1-Carboxyvinyl)-3-phosphoshikimate <=> Chorismate. 5-O-(1-Carboxyvinyl)-3-phosphoshikimate <=> Chorismate + Orthophosphate (R01714, EC 4.2.3.5). Catalysed by chorismate synthase: EC036_31650.

Tryptophan biosynthesis, chorismate => tryptophan (module M00023, complete in this genome):
(1) Chorismate <=> Anthranilate. Chorismate + Ammonia <=> Anthranilate + Pyruvate + H2O (R00985, EC 4.1.3.27). Catalysed by anthranilate synthase component I: EC036_24430; anthranilate synthase/phosphoribosyltransferase: EC036_24440. Alternatively: Chorismate + L-Glutamine <=> Anthranilate + Pyruvate + L-Glutamate (R00986, EC 4.1.3.27). Catalysed by anthranilate synthase component I: EC036_24430; anthranilate synthase/phosphoribosyltransferase: EC036_24440.
(2) Anthranilate <=> N-(5-Phospho-D-ribosyl)anthranilate. N-(5-Phospho-D-ribosyl)anthranilate + Diphosphate <=> Anthranilate + 5-Phospho-alpha-D-ribose 1-diphosphate (R01073, EC 2.4.2.18). Catalysed by anthranilate synthase/phosphoribosyltransferase: EC036_24440.
(3) N-(5-Phospho-D-ribosyl)anthranilate <=> 1-(2-Carboxyphenylamino)-1-deoxy-D-ribulose 5-phosphate (R03509, EC 5.3.1.24). Catalysed by indole-3-glycerol phosphate synthase / phosphoribosylanthranilate isomerase: EC036_24450.
(4) 1-(2-Carboxyphenylamino)-1-deoxy-D-ribulose 5-phosphate <=> Indoleglycerol phosphate. 1-(2-Carboxyphenylamino)-1-deoxy-D-ribulose 5-phosphate <=> Indoleglycerol phosphate + CO2 + H2O (R03508, EC 4.1.1.48). Catalysed by indole-3-glycerol phosphate synthase / phosphoribosylanthranilate isomerase: EC036_24450.
(5) Indoleglycerol phosphate <=> L-Tryptophan. L-Serine + Indoleglycerol phosphate <=> L-Tryptophan + D-Glyceraldehyde 3-phosphate + H2O (R02722, EC 4.2.1.20). Catalysed by tryptophan synthase alpha chain: EC036_24470; tryptophan synthase beta chain: EC036_24460.

Glyoxylate cycle (module M00012, complete in this genome):
(1) Acetyl-CoA + Oxaloacetate <=> Citrate. Citrate + CoA <=> Acetyl-CoA + H2O + Oxaloacetate (R00351, EC 2.3.3.1). Catalysed by citrate synthase: EC036_12500.
(2) Citrate <=> cis-Aconitate. Citrate <=> cis-Aconitate + H2O (R01325, EC 4.2.1.3). Catalysed by aconitate hydratase 2 / 2-methylisocitrate dehydratase: EC036_07500; aconitate hydratase A / 2-methylisocitrate dehydratase: EC036_24300.
(3) cis-Aconitate <=> Isocitrate. Isocitrate <=> cis-Aconitate + H2O (R01900, EC 4.2.1.3). Catalysed by aconitate hydratase 2 / 2-methylisocitrate dehydratase: EC036_07500; aconitate hydratase A / 2-methylisocitrate dehydratase: EC036_24300.
(4) Isocitrate <=> Glyoxylate. Isocitrate <=> Succinate + Glyoxylate (R00479, EC 4.1.3.1). Catalysed by isocitrate/methylisocitrate lyase: EC036_02560.
(5) Acetyl-CoA + Glyoxylate <=> (S)-Malate. (S)-Malate + CoA <=> Acetyl-CoA + H2O + Glyoxylate (R00472, EC 2.3.3.9). Catalysed by malate synthase: EC036_02550.
(6) (S)-Malate <=> Oxaloacetate. (S)-Malate + NAD+ <=> Oxaloacetate + NADH + H+ (R00342, EC 1.1.1.37). Catalysed by malate dehydrogenase: EC036_39950.

Threonine biosynthesis, aspartate => homoserine => threonine (module M00018, complete in this genome):
(1) L-Aspartate <=> 4-Phospho-L-aspartate. ATP + L-Aspartate <=> ADP + 4-Phospho-L-aspartate (R00480, EC 2.7.2.4). Catalysed by aspartate kinase: EC036_02650; bifunctional aspartokinase / homoserine dehydrogenase 1: EC036_06470; bifunctional aspartokinase / homoserine dehydrogenase 2: EC036_43410.
(2) 4-Phospho-L-aspartate <=> L-Aspartate 4-semialdehyde. L-Aspartate 4-semialdehyde + Orthophosphate + NADP+ <=> 4-Phospho-L-aspartate + NADPH + H+ (R02291, EC 1.2.1.11). Catalysed by aspartate-semialdehyde dehydrogenase: EC036_19930, EC036_41600.
(3) L-Aspartate 4-semialdehyde <=> L-Homoserine. L-Homoserine + NAD+ <=> L-Aspartate 4-semialdehyde + NADH + H+ (R01773, EC 1.1.1.3). Catalysed by bifunctional aspartokinase / homoserine dehydrogenase 1: EC036_06470; bifunctional aspartokinase / homoserine dehydrogenase 2: EC036_43410. Alternatively: L-Homoserine + NADP+ <=> L-Aspartate 4-semialdehyde + NADPH + H+ (R01775, EC 1.1.1.3). Catalysed by bifunctional aspartokinase / homoserine dehydrogenase 1: EC036_06470; bifunctional aspartokinase / homoserine dehydrogenase 2: EC036_43410.
(4) L-Homoserine <=> O-Phospho-L-homoserine. ATP + L-Homoserine <=> ADP + O-Phospho-L-homoserine (R01771, EC 2.7.1.39). Catalysed by homoserine kinase: EC036_06480.
(5) O-Phospho-L-homoserine <=> L-Threonine. O-Phospho-L-homoserine + H2O <=> L-Threonine + Orthophosphate (R01466, EC 4.2.3.1). Catalysed by threonine synthase: EC036_06490.

Trehalose biosynthesis, D-glucose-1P => trehalose (module M00565, complete in this genome):
(1) D-Glucose 1-phosphate <=> ADP-glucose. ATP + D-Glucose 1-phosphate <=> Diphosphate + ADP-glucose (R00948, EC 2.7.7.27). Catalysed by glucose-1-phosphate adenylyltransferase: EC036_41570.
(2) ADP-glucose <=> Amylose. ADP-glucose + Amylose <=> ADP + Amylose (R02421, EC 2.4.1.21). Catalysed by starch synthase: EC036_41560.
(3) Amylose <=> Starch (R02110, EC 2.4.1.18). Catalysed by 1,4-alpha-glucan branching enzyme: EC036_41590.
(4) Starch <=> Maltodextrin. Starch + n H2O <=> (n+1) Maltodextrin (R11261, EC 3.2.1.68). Catalysed by isoamylase: EC036_21930.
(5) Maltodextrin <=> 1-alpha-D-[(1->4)-alpha-D-Glucosyl](n-1)-alpha-D-glucopyranoside (R01824, EC 5.4.99.15). Catalysed by (1->4)-alpha-D-glucan 1-alpha-D-glucosylmutase: EC036_21940.
(6) 1-alpha-D-[(1->4)-alpha-D-Glucosyl](n-1)-alpha-D-glucopyranoside <=> alpha,alpha-Trehalose. 1-alpha-D-[(1->4)-alpha-D-Glucosyl](n-1)-alpha-D-glucopyranoside + H2O <=> alpha,alpha-Trehalose + Maltodextrin (R11256, EC 3.2.1.141). Catalysed by maltooligosyltrehalose trehalohydrolase: EC036_21950.

Pantothenate biosynthesis, valine/L-aspartate => pantothenate (module M00119, complete in this genome):
(1) L-Valine <=> 3-Methyl-2-oxobutanoic acid. Reaction R01214 (EC036_43180), as in step 5 of module M00019.
